One subsystem of BOM_ss5_draft (dr-richard-barker/Myco_tissue_RNAseq), a genome-scale metabolic model of an organism or community that the file does not name: 3 reactions and 2 genes.
The model file names no subsystems; reactions are grouped by the subsystem or pathway that their identifiers have in BiGG, VMH, KEGG or MetaCyc, so a group may be only a fragment of its pathway.

1. rxn07678, EC 1.3.3.6
   OPC8-CoA + FAD ⇌ trans-2-Enoyl-OPC8-CoA + FADH2  (cytosol)
   Genes: KAN1688505.1 or KAN1690386.1

2. rxn07682, EC 1.3.3.6
   OPC6-CoA + FAD ⇌ trans-2-Enoyl-OPC6-CoA + FADH2  (cytosol)
   Genes: KAN1688505.1 or KAN1690386.1

3. rxn07686, EC 1.3.3.6
   OPC4-CoA + FAD ⇌ trans-2-Enoyl-OPC4-CoA + FADH2  (cytosol)
   Genes: KAN1688505.1 or KAN1690386.1

Subsystem: alpha-Linolenic acid metabolism